ecModel_batch (SysBioChalmers/EnzymeConstrained_humanModels): Alanine, aspartate and glutamate metabolism
Organism: Homo sapiens
78 reactions and 33 genes.

1. (No1)
   1-pyrroline-5-carboxylate [mitochondria] + 2 H2O [mitochondria] + NAD+ [mitochondria] + 2.3148e-05 prot_P30038 [extracellular] => glutamate [mitochondria] + H+ [mitochondria] + NADH [mitochondria]
   Genes: ALDH4A1

2. (reversible) (arm)
   glutamate + H2O + NAD+ => pmet_HMR_3802_REV  (mitochondria)
   Genes: GLUD1 or GLUD2

3. (reversible) (No1)
   3.3467e-06 prot_P00367 [extracellular] + pmet_HMR_3802_REV [mitochondria] => AKG [mitochondria] + 2 H+ [mitochondria] + NADH [mitochondria] + NH3 [mitochondria]
   Genes: GLUD1

4. (arm)
   AKG + 2 H+ + NADH + NH3 => pmet_HMR_3802  (mitochondria)
   Genes: GLUD1 or GLUD2

5. (No1)
   pmet_HMR_3802 [mitochondria] + 2.1368e-06 prot_P00367 [extracellular] => glutamate [mitochondria] + H2O [mitochondria] + NAD+ [mitochondria]
   Genes: GLUD1

6. (reversible) (arm)
   glutamate + H2O + NADP+ => pmet_HMR_3804_REV  (mitochondria)
   Genes: GLUD1 or GLUD2

7. (reversible) (No1)
   6.9514e-07 prot_P00367 [extracellular] + pmet_HMR_3804_REV [mitochondria] => AKG [mitochondria] + 2 H+ [mitochondria] + NADPH [mitochondria] + NH3 [mitochondria]
   Genes: GLUD1

8. (arm)
   AKG + 2 H+ + NADPH + NH3 => pmet_HMR_3804  (mitochondria)
   Genes: GLUD1 or GLUD2

9. (No1)
   7.1685e-07 prot_P00367 [extracellular] + pmet_HMR_3804 [mitochondria] => glutamate [mitochondria] + H2O [mitochondria] + NADP+ [mitochondria]
   Genes: GLUD1

10. (reversible) (No1)
   glutamate [mitochondria] + OAA [mitochondria] + 6.3131e-07 prot_P00505 [extracellular] => AKG [mitochondria] + aspartate [mitochondria]
   Genes: GOT2

11. (No1)
   AKG [mitochondria] + aspartate [mitochondria] + 6.3131e-07 prot_P00505 [extracellular] => glutamate [mitochondria] + OAA [mitochondria]
   Genes: GOT2

12. (reversible) (No1)
   glutamate [mitochondria] + pyruvate [mitochondria] + 3.215e-05 prot_Q8TD30 [extracellular] => AKG [mitochondria] + alanine [mitochondria]
   Genes: GPT2

13. (No1)
   3-sulfinoalanine [mitochondria] + AKG [mitochondria] + H+ [mitochondria] + 6.3131e-07 prot_P00505 [extracellular] => 3-sulfinylpyruvic acid [mitochondria] + glutamate [mitochondria]
   Genes: GOT2

14. (reversible) (No1)
   glutamate [mitochondria] + succinate semialdehyde [mitochondria] + 9.5238e-06 prot_P80404 [extracellular] => 4-aminobutyrate [mitochondria] + AKG [mitochondria]
   Genes: ABAT

15. (No1)
   4-aminobutyrate [mitochondria] + AKG [mitochondria] + 9.5238e-06 prot_P80404 [extracellular] => glutamate [mitochondria] + succinate semialdehyde [mitochondria]
   Genes: ABAT

16. (No1)
   H2O [mitochondria] + NADP+ [mitochondria] + succinate semialdehyde [mitochondria] + 1.1804e-07 prot_P00338 [extracellular] => 2 H+ [mitochondria] + NADPH [mitochondria] + succinate [mitochondria]
   Genes: LDHA

17. (arm)
   H2O + NAD+ + succinate semialdehyde => pmet_HMR_4285  (mitochondria)
   Genes: ALDH5A1 or KIAA0319

18. (No1)
   pmet_HMR_4285 [mitochondria] + 4.0258e-06 prot_P51649 [extracellular] => 2 H+ [mitochondria] + NADH [mitochondria] + succinate [mitochondria]
   Genes: ALDH5A1

19. (No2)
   pmet_HMR_4285 [mitochondria] + 4.0258e-06 prot_Q5VV43 [extracellular] => 2 H+ [mitochondria] + NADH [mitochondria] + succinate [mitochondria]
   Genes: KIAA0319

20. (No1)
   AKG [mitochondria] + alanine [mitochondria] + 2.4719e-06 prot_Q8TD30 [extracellular] => glutamate [mitochondria] + pyruvate [mitochondria]
   Genes: GPT2

21. (arm)
   glutamine + pyruvate => pmet_HMR_4197  (mitochondria)
   Genes: AADAT or KYAT3

22. (No1)
   pmet_HMR_4197 [mitochondria] + 9.5785e-06 prot_Q8N5Z0 [extracellular] => 2-oxoglutaramate [mitochondria] + alanine [mitochondria]
   Genes: AADAT

23. (No1)
   2-oxoglutaramate [mitochondria] + H2O [mitochondria] + 1.5873e-05 prot_Q9NQR4 [extracellular] => AKG [mitochondria] + H+ [mitochondria] + NH3 [mitochondria]
   Genes: NIT2

24. (arm)
   AKG + tyrosine => pmet_HMR_6780  (mitochondria)
   Genes: GOT2 or TAT

25. (No1)
   6.3131e-07 prot_P00505 [extracellular] + pmet_HMR_6780 [mitochondria] => 4-hydroxyphenylpyruvate [mitochondria] + glutamate [mitochondria]
   Genes: GOT2

26. (No2)
   pmet_HMR_6780 [mitochondria] + 3.3467e-06 prot_P17735 [extracellular] => 4-hydroxyphenylpyruvate [mitochondria] + glutamate [mitochondria]
   Genes: TAT

27. (No2)
   pmet_HMR_4197 [mitochondria] + 9.5785e-06 prot_Q6YP21 [extracellular] => 2-oxoglutaramate [mitochondria] + alanine [mitochondria]
   Genes: KYAT3

28. (No2)
   7.1685e-07 prot_P49448 [extracellular] + pmet_HMR_3804 [mitochondria] => glutamate [mitochondria] + H2O [mitochondria] + NADP+ [mitochondria]
   Genes: GLUD2

29. (reversible) (No2)
   6.9514e-07 prot_P49448 [extracellular] + pmet_HMR_3804_REV [mitochondria] => AKG [mitochondria] + 2 H+ [mitochondria] + NADPH [mitochondria] + NH3 [mitochondria]
   Genes: GLUD2

30. (No2)
   pmet_HMR_3802 [mitochondria] + 2.1368e-06 prot_P49448 [extracellular] => glutamate [mitochondria] + H2O [mitochondria] + NAD+ [mitochondria]
   Genes: GLUD2

31. (reversible) (No2)
   3.3467e-06 prot_P49448 [extracellular] + pmet_HMR_3802_REV [mitochondria] => AKG [mitochondria] + 2 H+ [mitochondria] + NADH [mitochondria] + NH3 [mitochondria]
   Genes: GLUD2

32. (arm)
   asparagine + H2O => pmet_HMR_3862  (mitochondria)
   Genes: ASRGL1 or ASPG

33. (No1)
   pmet_HMR_3862 [mitochondria] + 8.7078e-05 prot_Q7L266 [extracellular] => aspartate [mitochondria] + H+ [mitochondria] + NH3 [mitochondria]
   Genes: ASRGL1

34. (No2)
   pmet_HMR_3862 [mitochondria] + 7.5075e-06 prot_Q86U10 [extracellular] => aspartate [mitochondria] + H+ [mitochondria] + NH3 [mitochondria]
   Genes: ASPG

35. (No1)
   GSSG [mitochondria] + H+ [mitochondria] + NADPH [mitochondria] + 1.3228e-06 prot_P00390 [extracellular] => 2 GSH [mitochondria] + NADP+ [mitochondria]
   Genes: GSR

36. (No1)
   2 ATP [mitochondria] + CO2 [mitochondria] + H2O [mitochondria] + NH3 [mitochondria] + 4.8478e-05 prot_P31327 [extracellular] => 2 ADP [mitochondria] + carbamoyl-phosphate [mitochondria] + 2 H+ [mitochondria] + Pi [mitochondria]
   Genes: CPS1

37. (No1)
   2 ATP [mitochondria] + HCO3- [mitochondria] + NH3 [mitochondria] + 4.8478e-05 prot_P31327 [extracellular] => 2 ADP [mitochondria] + carbamoyl-phosphate [mitochondria] + H+ [mitochondria] + Pi [mitochondria]
   Genes: CPS1

38. (No1)
   glutamine [mitochondria] + H2O [mitochondria] + 1.2626e-05 prot_O94925 [extracellular] => glutamate [mitochondria] + H+ [mitochondria] + NH3 [mitochondria]
   Genes: GLS

39. (No1)
   GSSG [cytosol] + H+ [cytosol] + NADPH [cytosol] + 1.3228e-06 prot_P00390 [extracellular] => 2 GSH [cytosol] + NADP+ [cytosol]
   Genes: GSR

40. (No1)
   D-aspartate [peroxisome] + H2O [peroxisome] + O2 [peroxisome] + 4.3745e-07 prot_Q99489 [extracellular] => H+ [peroxisome] + H2O2 [peroxisome] + NH3 [peroxisome] + OAA [peroxisome]
   Genes: DDO

41. (arm)
   H2O + N-acetyl-L-aspartate => pmet_HMR_8628  (cytosol)
   Genes: ASPA or ACY3

42. (No1)
   2.3946e-06 prot_P45381 [extracellular] + pmet_HMR_8628 [cytosol] => acetate [cytosol] + aspartate [cytosol]
   Genes: ASPA

43. (reversible) (arm)
   acetate + asparagine => pmet_HMR_6969_REV  (cytosol)
   Genes: ASPA or ACY3

44. (reversible) (No1)
   2.3946e-06 prot_P45381 [extracellular] + pmet_HMR_6969_REV [cytosol] => H2O [cytosol] + N-acetyl-L-asparagine [cytosol]
   Genes: ASPA

45. (arm)
   H2O + N-acetyl-L-asparagine => pmet_HMR_6969  (cytosol)
   Genes: ASPA or ACY3

46. (No1)
   pmet_HMR_6969 [cytosol] + 2.3946e-06 prot_P45381 [extracellular] => acetate [cytosol] + asparagine [cytosol]
   Genes: ASPA

47. (arm)
   asparagine + H2O => pmet_HMR_4172  (cytosol)
   Genes: ASRGL1 or ASPG

48. (No1)
   8.7078e-05 prot_Q7L266 [extracellular] + pmet_HMR_4172 [cytosol] => aspartate [cytosol] + H+ [cytosol] + NH3 [cytosol]
   Genes: ASRGL1

49. (No1)
   aspartate [cytosol] + ATP [cytosol] + citrulline [cytosol] + 2.145e-05 prot_P00966 [extracellular] => AMP [cytosol] + argininosuccinate [cytosol] + H+ [cytosol] + PPi [cytosol]
   Genes: ASS1

50. (reversible) (arm)
   argininosuccinate => pmet_HMR_3813_REV  (cytosol)
   Genes: ASL or CRCP

51. (reversible) (No1)
   8.4688e-05 prot_P04424 [extracellular] + pmet_HMR_3813_REV [cytosol] => arginine [cytosol] + fumarate [cytosol]
   Genes: ASL

52. (arm)
   arginine + fumarate => pmet_HMR_3813  (cytosol)
   Genes: ASL or CRCP

53. (No1)
   pmet_HMR_3813 [cytosol] + 8.0515e-06 prot_P04424 [extracellular] => argininosuccinate [cytosol]
   Genes: ASL

54. (No2)
   pmet_HMR_3813 [cytosol] + 8.0515e-06 prot_O75575 [extracellular] => argininosuccinate [cytosol]
   Genes: CRCP

55. (reversible) (No2)
   8.4688e-05 prot_O75575 [extracellular] + pmet_HMR_3813_REV [cytosol] => arginine [cytosol] + fumarate [cytosol]
   Genes: CRCP

56. (arm)
   AKG + aspartate => pmet_HMR_3829  (cytosol)
   Genes: GOT1 or GOT1L1

57. (No1)
   pmet_HMR_3829 [cytosol] + 8.6266e-07 prot_P17174 [extracellular] => glutamate [cytosol] + OAA [cytosol]
   Genes: GOT1

58. (arm)
   ATP + glutamate + NH3 => pmet_HMR_3890  (cytosol)
   Genes: GLUL or LGSN

59. (No1)
   pmet_HMR_3890 [cytosol] + 5.2709e-06 prot_P15104 [extracellular] => ADP [cytosol] + glutamine [cytosol] + Pi [cytosol]
   Genes: GLUL

60. (No1)
   aspartate [cytosol] + ATP [cytosol] + glutamine [cytosol] + H2O [cytosol] + 0.0001634 prot_P08243 [extracellular] => AMP [cytosol] + asparagine [cytosol] + glutamate [cytosol] + H+ [cytosol] + PPi [cytosol]
   Genes: ASNS

61. (reversible) (arm)
   glutamate + OAA => pmet_HMR_3829_REV  (cytosol)
   Genes: GOT1 or GOT1L1

62. (reversible) (No1)
   8.6266e-07 prot_P17174 [extracellular] + pmet_HMR_3829_REV [cytosol] => AKG [cytosol] + aspartate [cytosol]
   Genes: GOT1

63. (No1)
   AKG [cytosol] + alanine [cytosol] + 2.4719e-06 prot_P24298 [extracellular] => glutamate [cytosol] + pyruvate [cytosol]
   Genes: GPT

64. (reversible) (No1)
   glutamate [cytosol] + pyruvate [cytosol] + 3.215e-05 prot_P24298 [extracellular] => AKG [cytosol] + alanine [cytosol]
   Genes: GPT

65. (No1)
   (S)-2-aminobutanoate [cytosol] + AKG [cytosol] + 2.4719e-06 prot_P24298 [extracellular] => 2-oxobutyrate [cytosol] + glutamate [cytosol]
   Genes: GPT

66. (reversible) (No1)
   2-oxobutyrate [cytosol] + glutamate [cytosol] + 2.4719e-06 prot_P24298 [extracellular] => (S)-2-aminobutanoate [cytosol] + AKG [cytosol]
   Genes: GPT

67. (reversible)
   alanine => D-alanine  (cytosol)
   Genes: PLPBP

68. HMR_7642
   D-alanine => alanine  (cytosol)
   Genes: PLPBP

69. (No1)
   glutamine [cytosol] + pyruvate [cytosol] + 9.5785e-06 prot_Q16773 [extracellular] => 2-oxoglutaramate [cytosol] + alanine [cytosol]
   Genes: KYAT1

70. (No1)
   2-oxoglutaramate [cytosol] + H2O [cytosol] + 1.5873e-05 prot_Q9NQR4 [extracellular] => AKG [cytosol] + H+ [cytosol] + NH3 [cytosol]
   Genes: NIT2

71. (No1)
   aspartate [cytosol] + 1.3603e-06 prot_P07954 [extracellular] => fumarate [cytosol] + H+ [cytosol] + NH3 [cytosol]
   Genes: FH

72. (reversible) (No2)
   2.2474e-07 prot_Q8NHS2 [extracellular] + pmet_HMR_3829_REV [cytosol] => AKG [cytosol] + aspartate [cytosol]
   Genes: GOT1L1

73. (No2)
   pmet_HMR_3890 [cytosol] + 5.2709e-06 prot_Q5TDP6 [extracellular] => ADP [cytosol] + glutamine [cytosol] + Pi [cytosol]
   Genes: LGSN

74. (No2)
   pmet_HMR_3829 [cytosol] + 2.2474e-07 prot_Q8NHS2 [extracellular] => glutamate [cytosol] + OAA [cytosol]
   Genes: GOT1L1

75. (No2)
   7.5075e-06 prot_Q86U10 [extracellular] + pmet_HMR_4172 [cytosol] => aspartate [cytosol] + H+ [cytosol] + NH3 [cytosol]
   Genes: ASPG

76. (No2)
   pmet_HMR_6969 [cytosol] + 9.1676e-05 prot_Q96HD9 [extracellular] => acetate [cytosol] + asparagine [cytosol]
   Genes: ACY3

77. (reversible) (No2)
   9.1676e-05 prot_Q96HD9 [extracellular] + pmet_HMR_6969_REV [cytosol] => H2O [cytosol] + N-acetyl-L-asparagine [cytosol]
   Genes: ACY3

78. (No2)
   9.1676e-05 prot_Q96HD9 [extracellular] + pmet_HMR_8628 [cytosol] => acetate [cytosol] + aspartate [cytosol]
   Genes: ACY3

Genes: PLPBP, GLUD1, GLUD2, ASS1, ASL, CRCP, ALDH4A1, GOT2, GOT1, GOT1L1, FH, ASRGL1, ASPG, GSR, CPS1, GLUL, LGSN, GLS, GPT, ASNS, GPT2, NIT2, KYAT1, AADAT, KYAT3, LDHA, ABAT, TAT, ASPA, ACY3, DDO, ALDH5A1, KIAA0319